reduced_model_S42 (LewisLabUCSD/iCHO3K): N-GLYCAN METABOLISM
Organism: an organism or community that the file does not name
30 reactions and 30 genes.

1. UDP-GlcNAc:betaGal beta-1,3-N-acetylglucosaminyltransferase 3, Golgi apparatus (B3GNT38g)
   udpgalactose + d-galactosyl-n-acylsphingosine => proton + udp c9h11n2o12p2 + digalactosylceramide  (Golgi apparatus)
   Genes: A4galt

2. alpha-fucosidase, lysosomal (FUCASEly)
   h2o + pa6 => l-fucose + de-fuc form of pa6  (lysosome)
   Genes: Fuca1

3. glycosylasparaginase, lysosomal (GASNASEly)
   h2o + de-fuc form of pa6 => de-fuc form of pa6 (w/o peptide linkage) + protein-linked asparagine residue (n-glycosylation site)  (lysosome)
   Genes: Aga

4. endo-beta-N-acetylglucosaminidase, lysosomal (ENGASEly)
   h2o + de-fuc form of pa6 (w/o peptide linkage) => n-acetyl-d-glucosamine + de-fuc, reducing glcnac removed form of pa6 (w/o peptide linkage)  (lysosome)

5. sialidase, lysosomal (SIAASEly)
   2 h2o + de-fuc, reducing glcnac removed form of pa6 (w/o peptide linkage) => de-fuc, reducing glcnac removed, de-sia form of pa6 (w/o peptide linkage) + 2 n-acetylneuraminate  (lysosome)
   Genes: Galns and Glb1 and Neu1 and Ctsa

6. beta-galactosidase, lysosomal (GALASE1ly)
   2 h2o + de-fuc, reducing glcnac removed, de-sia form of pa6 (w/o peptide linkage) => de-fuc, reducing glcnac removed, de-sia, de-gal form of pa6 (w/o peptide linkage) + 2 d-galactose  (lysosome)
   Genes: (Galns and Glb1 and Ctsa) or (Glb1 and Ctsa)

7. beta-N-acetylhexosaminidase, lysosomal (AHEXASEly)
   2 h2o + de-fuc, reducing glcnac removed, de-sia, de-gal form of pa6 (w/o peptide linkage) => 2 n-acetyl-d-glucosamine + (alpha-d-mannosyl)2-beta-d-mannosyl-n-acetylglucosamine  (lysosome)
   Genes: LOC100756663 or LOC100756951 or LOC100766960 or Hexa or Hexd

8. alpha-mannosidase, lysosomal (A_MANASEly)
   2 h2o + (alpha-d-mannosyl)2-beta-d-mannosyl-n-acetylglucosamine => 2 d-mannose + beta-1,4-mannose-n-acetylglucosamine  (lysosome)
   Genes: Man2b1 or Man2b2

9. beta-mannosidase, lysosomal (B_MANNASEly)
   h2o + beta-1,4-mannose-n-acetylglucosamine => n-acetyl-d-glucosamine + d-mannose  (lysosome)
   Genes: Manba or LOC103159932

10. Glycolipid 1,6-alpha-D-mannosyltransferase (CHO) (G16MT)
   gdp-d-mannose + alpha-d-mannosyl-beta-d-mannosyl-diacylchitobiosyldiphosphodolichol => proton + gdp c10h12n5o11p2 + (alpha-d-mannosyl)2-beta-d-mannosyl-diacetylchitobiosyldiphosphodolichol  (cytosol)

11. Glycolipid 1,2-alpha-D-mannosyltransferase (G12MT1)
   gdp-d-mannose + (alpha-d-mannosyl)2-beta-d-mannosyl-diacetylchitobiosyldiphosphodolichol => proton + gdp c10h12n5o11p2 + (alpha-d-mannosyl)3-beta-d-mannosyl-diacetylchitodiphosphodolichol  (cytosol)
   Genes: Alg11 or LOC100765573

12. Glycolipid 1,2-alpha-D-mannosyltransferase (G12MT2)
   gdp-d-mannose + (alpha-d-mannosyl)3-beta-d-mannosyl-diacetylchitodiphosphodolichol => proton + gdp c10h12n5o11p2 + (alpha-d-mannosyl)4-beta-d-mannosyl-diacetylchitobiosyldiphosphodolichol  (cytosol)
   Genes: Alg11 or LOC100765573

13. GAUGE-R06128
   gdp-d-mannose + (glcnac)2 (man)4 (pp-dol)1 <=> gdp c10h12n5o11p2 + (alpha-d-mannosyl)4-beta-d-mannosyl-diacetylchitobiosyldiphosphodolichol  (cytosol)

14. glycosylasparaginase, lysosomal (GASNASE2ly)
   h2o + n-acetyl-beta-d-glucosaminyl-1,2-alpha-d-mannosyl-1,3-(n-acetyl-beta-d-glucosaminyl-1,2-alpha-d-mannosyl-1,6)-(n-acetyl-beta-d-glucosaminyl-1,4)-beta-d-mannosyl-1,4-n-acetyl-beta-d-glucosaminyl-r => n2m2nmasn (w/o peptide linkage) + protein-linked asparagine residue (n-glycosylation site)  (lysosome)
   Genes: Aga

15. endo-beta-N-acetylglucosaminidase, lysosomal (ENGASE2ly)
   h2o + n2m2nmasn (w/o peptide linkage) => n-acetyl-d-glucosamine + reducing glcnac removed form of n2m2nmasn (w/o peptide)  (lysosome)

16. beta-N-acetylhexosaminidase, lysosomal (AHEXASE2ly)
   3 h2o + reducing glcnac removed form of n2m2nmasn (w/o peptide) => 3 n-acetyl-d-glucosamine + (alpha-d-mannosyl)2-beta-d-mannosyl-n-acetylglucosamine  (lysosome)
   Genes: LOC100756663 or LOC100756951 or LOC100766960 or Hexa or Hexd

17. GAUGE-R06238
   gdp-d-mannose + alpha-d-mannosyl-beta-d-mannosyl-diacylchitobiosyldiphosphodolichol <=> gdp c10h12n5o11p2 + (glcnac)2 (man)3 (pp-dol)1  (cytosol)
   Genes: Alg2

18. GDP-Man:Man3GlcNAc2-PP-dolichol alpha-1,2-mannosyltransferase (EC 2.4.1.131) (GAUGE-R06127)
   2 gdp-d-mannose + (glcnac)2 (man)3 (pp-dol)1 <=> 2 proton + 2 gdp c10h12n5o11p2 + (glcnac)2 (man)4 (pp-dol)1  (cytosol)
   Genes: LOC100765573 or Alg11

19. Mannosyl (Alpha-1,6-)-Glycoprotein Beta-1,6-N-Acetyl-Glucosaminyltransferase (MNSERGALTg)
   udp-n-acetyl-d-glucosamine + nmser => udp c9h11n2o12p2 + n2mser  (Golgi apparatus)
   Genes: Mgat5b

20. CMP-N-acetylneuraminate:beta-D-galactosyl-(1->4)-N-acetyl-beta-D-glucosamine alpha-(2->6)-N-acetylneuraminyltransferase (ST6GALGNFTg)
   cmp-n-acetylneuraminate + galactosyl, n-acetylglucosaminyl, fucosyl-polypeptide => cmp c9h12n3o8p + n-acetylneuraminate, galactosyl, n-acetylglucosaminyl, fucosyl-polypeptide  (Golgi apparatus)
   Genes: St6gal1 or St6gal2

21. Dolichyl beta-D-glucosyl phosphate flippase (CHO) (DOLGLCP_ter)
   dolichyl beta-d-glucosyl phosphate [cytosol] => dolichyl beta-d-glucosyl phosphate [endoplasmic reticulum]

22. Dolichyl-beta-D-glucosyl-phosphate dolichylphosphohydrolase (CHO) (DOLGPP_er)
   h2o + dolichyl beta-d-glucosyl phosphate => proton + d-glucose + dolichyl phosphate(2-)  (endoplasmic reticulum)

23. dolichol phosphate flippase (CHO) (DOLP_ter)
   dolichyl phosphate(2-) [endoplasmic reticulum] => dolichyl phosphate(2-) [cytosol]

24. Dolichyl-phosphate D-mannosyltransferase (CHO) (DOLPMT)
   gdp-d-mannose + dolichyl phosphate(2-) => gdp c10h12n5o11p2 + dolichyl phosphate d-mannose  (cytosol)
   Genes: Dpm3 and Dpm2 and Dpm1

25. dolichol-phosphate mannose flippase (CHO) (DOLMANP_ter)
   dolichyl phosphate d-mannose [cytosol] => dolichyl phosphate d-mannose [endoplasmic reticulum]

26. UDPglucose:dolichyl-phosphate beta-D-glucosyltransferase (CHO) (UDPDOLPT), EC 2.4.1.117
   dolichyl phosphate(2-) + udpglucose => udp c9h11n2o12p2 + dolichyl beta-d-glucosyl phosphate  (cytosol)
   Genes: Alg5

27. decaprenyl-diphosphate synthase (DPPS), EC 2.5.1.91
   7 isopentenyl diphosphate + farnesyl diphosphate => 7 diphosphate + all trans decaprenyl diphosphate  (cytosol)
   Genes: Pdss1 and Pdss2

28. farnesyltranstransferase (trans,trans,cis-geranylgeranyl diphosphate-generating) (FT), EC 2.5.1.-
   isopentenyl diphosphate + farnesyl diphosphate => diphosphate + trans,trans,cis-geranylgeranyl diphosphate  (cytosol)
   Genes: Ggps1

29. (2E, 6E)-Farnesyl Diphosphate Synthase (HMR_1532)
   diphosphate + trans,trans,cis-geranylgeranyl diphosphate <=> dimethylallyl diphosphate + farnesyl diphosphate  (cytosol)
   Genes: Ggps1 or Fdps

30. GAUGE-R01658
   dimethylallyl diphosphate [cytosol] + isopentenyl diphosphate [cytosol] <=> diphosphate [mitochondrion] + geranyl diphosphate [cytosol]
   Genes: Fdps or Ggps1

Genes: Man2b1, Man2b2, LOC100756663, LOC100756951, LOC100766960, Hexa, Hexd, Manba, LOC103159932, A4galt, Dpm3, Dpm2, Dpm1, Pdss1, Pdss2, Ggps1, Fuca1, Alg11, LOC100765573, Galns, Glb1, Ctsa, Aga, Fdps, Alg2, Neu1, Alg5, Mgat5b, St6gal1, St6gal2